AGORA2 Salmonella enterica subsp enterica serovar Agona str 06 O 05: Pyruvate metabolism
Organism: Salmonella enterica subsp enterica serovar Agona str 06 O 05
33 reactions and 64 genes.

reaction | equation | compartment | EC | gene rule | PMID
S-(2-Hydroxyacyl)glutathione hydrolase | Water + S-(2-Hydroxyacyl)glutathione ⇌ 2-Hydroxy carboxylate + Reduced glutathione | cytosol | - | WP_000286123.1 | -
Lactoylglutathione Lyase | Reduced glutathione + methylglyoxal → (R)-S-lactoylglutathionate(1-) | cytosol | 4.4.1.5 | SA06_RS09670 or WP_001237787.1 | -
Hydroxyacylglutathione Hydrolase | Water + (R)-S-lactoylglutathionate(1-) → Reduced glutathione + proton + D-lactate | cytosol | 3.1.2.6 | (SA06_RS28610 or WP_001052773.1) or WP_000286123.1 | -
D-Lactate dehydrogenase irreversible | 2 Ferricytochrome c + D-lactate → 2 Ferrocytochrome C + 2 proton + Pyruvate | cytosol | 1.1.2.4, 1.1.2.5 | SA06_RS20995 or SA06_RS16950 or WP_000095234.1 | -
2-aceto-2-hydroxybutanoate synthase | 2-Oxobutanoate + proton + Pyruvate → (S)-2-Aceto-2-hydroxybutanoate + Carbon dioxide | cytosol | 2.2.1.6 | WP_000168438.1 | -
acetylenedicarboxylate carboxy-lyase (pyruvate-forming) | Acetylenedicarboxylate + Water + proton ⇌ Carbon dioxide + Pyruvate | cytosol | - | WP_001173237.1 | -
D-Lactate Dehydrogenase | D-lactate + Nicotinamide adenine dinucleotide ⇌ proton + Nicotinamide adenine dinucleotide - reduced + Pyruvate | cytosol | 1.1.1.28 | (SA06_RS16950 or SA06_RS20995 or WP_000095234.1) or (WP_000095234.1 or SA06_RS20995 or SA06_RS16950) | -
pyruvate formate lyase | Coenzyme A + Pyruvate → Acetyl-CoA + Formate | cytosol | 2.3.1.54 | (SA06_RS21945 or SA06_RS23160 or SA06_RS26750) or (SA06_RS21935 or SA06_RS23155) | -
acetaldehyde dehydrogenase (acetylating) | Acetaldehyde + Coenzyme A + Nicotinamide adenine dinucleotide ⇌ Acetyl-CoA + proton + Nicotinamide adenine dinucleotide - reduced | cytosol | 1.2.1.10 | SA06_RS16450 or SA06_RS18135 | -
Acetyl-CoA:carbon-dioxide ligase (ADP-forming) | Acetyl-CoA + Carboxybiotin-carboxyl-carrier protein → Holocarboxylase (biotin covalent bound to Lys residue of apoC) + Malonyl-CoA | cytosol | 6.4.1.2 | SA06_RS20420 and SA06_RS27975 | -
Pyruvate-flavodoxin oxidoreductase (EC 1.2.7.-) | Acetyl-CoA + Carbon dioxide + Reduced ferredoxin ⇌ Coenzyme A + Oxidized ferredoxin + proton + Pyruvate | cytosol | 1.2.7.1 | SA06_RS16935 | -
pyruvate oxidase | Water + Pyruvate + Ubiquinone-8 → Acetate + Carbon dioxide + Ubiquinol-8 | cytosol | 1.2.2.2 | SA06_RS22930 | -
acetate kinase | Acetate + ATP ⇌ Acetyl phosphate + ADP | cytosol | 2.7.2.1 | (WP_000095689.1 or SA06_RS20565 or SA06_RS26755) or (WP_000120647.1 or SA06_RS26755 or WP_001001854.1) | -
acylphosphatase (2) | Acetyl phosphate + Water → Acetate + proton + hydrogenphosphate | cytosol | 3.6.1.7 | SA06_RS22235 | -
Pyrophosphate:acetate phosphotransferase | Acetate + Diphosphate → Acetyl phosphate + hydrogenphosphate | cytosol | - | WP_000855343.1 or SA06_RS15430 or WP_000428749.1 or SA06_RS27115 | -
phosphotransacetylase | Acetyl-CoA + hydrogenphosphate ⇌ Acetyl phosphate + Coenzyme A | cytosol | 2.3.1.8 | WP_000086692.1 or SA06_RS20560 | -
pyruvate decarboxylase | proton + Pyruvate → Acetaldehyde + Carbon dioxide | cytosol | 4.1.1.1 | SA06_RS20235 or SA06_RS20235 | -
pyruvate oxidase | proton + O2 + hydrogenphosphate + Pyruvate → Acetyl phosphate + Carbon dioxide + Hydrogen peroxide | cytosol | 1.2.3.3 | WP_000815324.1 | -
D-lactate dehydrogenase | D-lactate + Ubiquinone-8 → Pyruvate + Ubiquinol-8 | cytosol | 1.1.2.4 | WP_000095234.1 or SA06_RS20995 or SA06_RS16950 | -
aldehyde dehydrogenase (aminoacetaldehyde, nad[c]) | Aminoacetaldehyde + Water + Nicotinamide adenine dinucleotide ⇌ Glycine + 2 proton + Nicotinamide adenine dinucleotide - reduced | cytosol | 1.2.1.3 | WP_000153505.1 or SA06_RS24145 or WP_001075642.1 or WP_000985847.1 or WP_001097674.1 or WP_000183988.1 | -
(R)-Acetoin racemase | (R)-Acetoin ⇌ (S)-Acetoin | cytosol | - | WP_000816286.1 or SA06_RS21695 or SA06_RS28765 | -
2-Oxogluterate synthase | Carbon dioxide + Nicotinamide adenine dinucleotide - reduced + Succinyl-CoA → 2-Oxoglutarate + Coenzyme A + Nicotinamide adenine dinucleotide | cytosol | 1.2.4.2, 1.8.1.4, 2.3.1.61 | SA06_RS14685 or SA06_RS14680 or WP_000972961.1 | -
alcohol dehydrogenase (glycerol) | D-Glyceraldehyde + proton + Nicotinamide adenine dinucleotide - reduced ⇌ Glycerol + Nicotinamide adenine dinucleotide | cytosol | 1.1.1.1 | SA06_RS27020 or SA06_RS17365 or WP_000864936.1 or SA06_RS16450 or WP_000152567.1 | -
2-Hydroxyethylenedicarboxylate hydro-lyase | enol-Oxaloacetate ⇌ Acetylenedicarboxylate + Water | cytosol | - | WP_001173237.1 | -
Lactaldehyde Dehydrogenase | Water + (S)-lactaldehyde + Nicotinamide adenine dinucleotide → 2 proton + L-lactate + Nicotinamide adenine dinucleotide - reduced | cytosol | 1.2.1.22 | SA06_RS11200 or SA06_RS21515 | -
S lactate acetaldehyde lyase formate forming | L-lactate → Acetaldehyde + Formate | cytosol | - | SA06_RS23625 | -
L-Lactate dehydrogenase, irreversible | 2 Ferricytochrome c + L-lactate → 2 Ferrocytochrome C + 2 proton + Pyruvate | cytosol | - | SA06_RS22270 | -
L-Lactate dehydrogenase (ubiquinone) | L-lactate + Ubiquinone-8 → Pyruvate + Ubiquinol-8 | cytosol | 1.1.2.3 | SA06_RS22270 | -
L-Lactate dehydrogenase (menaquinone) | L-lactate + Menaquinone 8 → Menaquinol 8 + Pyruvate | cytosol | 1.1.2.3 | SA06_RS22270 | -
Lactaldehyde reductase (glycolaldehyde) | glycolaldehyde + proton + Nicotinamide adenine dinucleotide - reduced ⇌ 1,2-Ethanediol + Nicotinamide adenine dinucleotide | cytosol | - | SA06_RS07985 or WP_000013562.1 or WP_000009261.1 | -
Malic Enzyme (NADP) | L-malate + Nicotinamide adenine dinucleotide phosphate → Carbon dioxide + Nicotinamide adenine dinucleotide phosphate - reduced + Pyruvate | cytosol | 1.1.1.40 | WP_000344299.1 or SA06_RS18175 | -
Methylglyoxal Synthase | Dihydroxyacetone phosphate → methylglyoxal + hydrogenphosphate | cytosol | 4.2.3.3 | WP_000424187.1 or SA06_RS22200 | -
phosphoenolpyruvate carboxylase | Carbon dioxide + Water + Phosphoenolpyruvate → proton + Oxaloacetate + hydrogenphosphate | cytosol | 4.1.1.31 | SA06_RS21860 or WP_001005548.1 | -